OptFlux repository model iAF692: Fructose and mannose metabolism
Organism: an organism that the file does not name
2 reactions.
The model file names no subsystems; reactions are grouped by the subsystem or pathway that their identifiers have in BiGG, VMH, KEGG or MetaCyc, so a group may be only a fragment of its pathway.

- GDP + H+ + D-Mannose 1-phosphate <=> GDP-D-mannose + Phosphate in the cytosol. mannose-1-phosphate guanylyltransferase GDP reversible, no gene assigned.
- D-Fructose 1-phosphate <=> Dihydroxyacetone phosphate + D-Glyceraldehyde in the cytosol. D-Fructose 1-phosphate D-glyceraldehyde-3-phosphate-lyase (EC 4.1.2.13), no gene assigned.